KBase model GCF_900011245.1: Nitrogen metabolism
Organism: Bradyrhizobium sp.
7 reactions and 11 genes.
The model file names no subsystems; reactions are grouped by the subsystem or pathway that their identifiers have in BiGG, VMH, KEGG or MetaCyc, so a group may be only a fragment of its pathway.

1. nitrous-oxide:NAD+ oxidoreductase, EC 1.7.1.14
   NADH + H+ + 2 NO <-> H2O + NAD + Nitrous oxide  (cytosol)
   Genes: BN2626_RS07100 or BN2626_RS07095

2. nitric-oxide:oxidized azurin oxidoreductase, EC 1.7.2.1
   H2O + NO + Oxidized azurin <-> 2 H+ + Nitrite + Reduced azurin  (cytosol)
   Genes: BN2626_RS21555

3. ammonium-hydroxide:NADP+ oxidoreductase, EC 1.6.6.-, 1.7.1.15, 1.7.1.4
   3 NADH + 5 H+ + Nitrite -> 2 H2O + 3 NAD + NH3  (cytosol)
   Genes: BN2626_RS09040 and BN2626_RS22110 and BN2626_RS33620

4. Ammonia:ferredoxin oxidoreductase, EC 1.7.7.1
   2 H2O + NH3 + 6 Oxidizedferredoxin <-> 8 H+ + Nitrite + 6 Reducedferredoxin  (cytosol)
   Genes: BN2626_RS33615

5. carbonate hydro-lyase (carbon-dioxide-forming), EC 4.2.1.1
   H+ + H2CO3 <-> H2O + CO2  (cytosol)
   Genes: BN2626_RS32505 and BN2626_RS01745 and BN2626_RS19330

6. Cyanate C-N-lyase, EC 4.2.1.104
   H+ + H2CO3 + Cyanate <-> CO2 + Carbamate  (cytosol)
   Genes: BN2626_RS28755

7. carbamate hydro-lyase, EC 3.5.1.110, 4.2.1.104
   2 H+ + Carbamate <-> CO2 + NH3  (cytosol)
   Genes: BN2626_RS28755

Genes: BN2626_RS07100, BN2626_RS07095, BN2626_RS09040, BN2626_RS22110, BN2626_RS33620, BN2626_RS28755, BN2626_RS21555, BN2626_RS32505, BN2626_RS01745, BN2626_RS19330, BN2626_RS33615